SRR9206474.asm1 (Gibbons-Lab/2021_microbiome_course_data): Riboflavin metabolism
Organism: an organism or community that the file does not name
3 reactions and 5 genes.
The model file names no subsystems; reactions are grouped by the subsystem or pathway that their identifiers have in BiGG, VMH, KEGG or MetaCyc, so a group may be only a fragment of its pathway.

1. Acid phosphatase (FMN), EC 3.1.3.102, 3.1.3.2
   FMN C17H19N4O9P + H2O -> Phosphate + Riboflavin C17H20N4O6  (cytosol)
   Genes: k141_1864_25 or k141_580_27
   Rhea 35587, 35588; KEGG R00548; MetaNetX MNXR95393

2. GTP cyclohydrolase II
   GTP + 3 H2O -> 2 5 Diamino 6 hydroxy 4 5 phosphoribosylamino pyrimidine + Formate + 2 H+ + Diphosphate  (cytosol)
   Genes: k141_1175_12
   MetaNetX MNXR100454

3. Diaminohydroxyphosphoribosylaminopyrimidine deaminase
   2 5 Diamino 6 hydroxy 4 5 phosphoribosylamino pyrimidine + H2O + H+ -> 5-Amino-6-(5'-phosphoribosylamino)uracil + Ammonium  (cytosol)
   Genes: k141_1100_37 or k141_54_2
   MetaNetX MNXR97430

Genes: k141_1864_25, k141_580_27, k141_1100_37, k141_54_2, k141_1175_12